Fluorobenzoate degradation in Escherichia coli HM27
Subsystem of AGORA2 Escherichia coli HM27, a genome-scale metabolic model of Escherichia coli HM27, version 2.01. It holds 3 reactions and 1 gene.

1. 3-fluorocyclohexadiene-cis,cis-1,2-diol-1-carboxylate:NAD+oxidoreductase (decarboxylating) (3FCHDCOR)
   3-Fluorocyclohexadiene-cis,cis-1,2-diol-1-carboxylate + NAD+ => 3-Fluorocatechol + CO2 + NADH  (cytosol)
   Genes: WP_000347633.1

2. 4-fluorocyclohexadiene-cis,cis-1,2-diol-1-carboxylate:NAD+oxidoreductase (decarboxylating) (4FCHDCOR)
   4-Fluorocyclohexadiene-cis,cis-1,2-diol-1-carboxylate + NAD+ <=> 4-Fluorocatechol + CO2 + NADH  (cytosol)
   Genes: WP_000347633.1

3. 5-Fluorocyclohexadiene-cis,cis-1,2-diol-1-carboxylate:NAD+oxidoreductase (decarboxylating) (5FCHDCOR)
   5-Fluorocyclohexadiene-cis,cis-1,2-diol-1-carboxylate + NAD+ <=> 4-Fluorocatechol + CO2 + NADH  (cytosol)
   Genes: WP_000347633.1